Phenylalanine metabolism in Bacillus sp. JCM 19056
Subsystem of 1460650.0 (lanl/friendlyNets), a genome-scale metabolic model of Bacillus sp. JCM 19056. It holds 3 reactions and 13 genes.
The model file names no subsystems; reactions are grouped by the subsystem or pathway that their identifiers have in BiGG, VMH, KEGG or MetaCyc, so a group may be only a fragment of its pathway.

1. 2-phenylacetamide amidohydrolase (rxn01843_c0), EC 3.5.1.4
   2-Phenylacetamide + H2O + H+ ⇌ PACT + NH3  (cytosol)
   Genes: WP_167860087.1

2. acetaldehyde:NAD+ oxidoreductase (CoA-acetylating) (rxn00171_c0), EC 1.2.1.10
   Acetaldehyde + NAD + CoA ⇌ NADH + Acetyl-CoA + H+  (cytosol)
   Genes: WP_176283358.1 or WP_176283340.1 or WP_176283134.1

3. L-Phenylalanine:2-oxoglutarate aminotransferase (rxn00493_c0), EC 2.6.1.1, 2.6.1.5, 2.6.1.57
   2-Oxoglutarate + L-Phenylalanine ⇌ L-Glutamate + Phenylpyruvate  (cytosol)
   Genes: WP_015417125.1 or WP_070082022.1 or WP_102422031.1 or WP_077722874.1 or WP_015417125.1 or WP_176283135.1 or WP_176283111.1 or WP_176283639.1 or WP_176283242.1 or (WP_077722520.1 and WP_077722520.1)